One subsystem of AGORA2 Staphylococcus aureus subsp aureus 21262, a genome-scale metabolic model of Staphylococcus aureus subsp aureus 21262, version 2.01: 19 reactions and 21 genes.

- 5 Methyltetrahydropteroyltri L glutamate + S-Adenosyl-L-homocysteine + proton <=> S-Adenosyl-L-methionine + Tetrahydropteroyltri L glutamate in the cytosol. Methyltransferase (EC 2.1.1.-), encoded by SA21262_RS12145.
- S-Adenosyl-L-homocysteine + Water <=> Adenine + S-Ribosyl-L-homocysteine in the cytosol. S-adenosylhomocysteine nucleosidase reversible (EC 3.2.2.9), encoded by SA21262_RS10785 and SA21262_RS10785.
- S-Ribosyl-L-homocysteine => 4,5-dihydroxy-2,3-pentanedione + L-homocysteine in the cytosol. S-ribosylhomocysteine cleavage enzyme (EC 4.4.1.21), encoded by SA21262_RS08105.
- L-homocysteine + L-serine => L-cystathionine + Water in the cytosol. Cystathionine Beta-Synthase (EC 4.2.1.22), encoded by 904745.3.184_5.peg or 904745.3.760_8.peg.
- L-cystathionine + Water => 2-Oxobutanoate + L-cysteine + Ammonium in the cytosol. Cystathionine G-Lyase (EC 4.4.1.1), encoded by SA21262_RS08230.
- Water + O-Succinyl-L-homoserine <=> 2-Oxobutanoate + proton + Ammonium + Succinate in the cytosol. O-succinylhomoserine lyase (elimination), reversible (EC 4.2.99.9), encoded by SA21262_RS12160.
- L-cysteine + O-Succinyl-L-homoserine <=> L-cystathionine + proton + Succinate in the cytosol. O-succinylhomoserine lyase reversible (EC 4.2.99.9), encoded by SA21262_RS12160.
- L-cystathionine + Water => L-homocysteine + Ammonium + Pyruvate in the cytosol. cystathionine b-lyase (EC 4.4.1.8), encoded by 904745.3.1551_18.peg.
- 5-Methyltetrahydrofolate + L-homocysteine => proton + L-methionine + 5,6,7,8-Tetrahydrofolate in the cytosol. Methionine Synthase (EC 2.1.1.13), no gene assigned.
- ATP + Water + L-methionine => S-Adenosyl-L-methionine + hydrogenphosphate + Diphosphate in the cytosol. Methionine Adenosyltransferase (EC 2.5.1.6), encoded by SA21262_RS16510.
- L-Methionine Sulfoxide + Reduced thioredoxin <=> Water + L-methionine + Oxidized thioredoxin in the cytosol. L-methionine-S-oxide reductase, reversible (EC 1.8.4.13, 1.8.4.14), encoded by SA21262_RS12965 or SA21262_RS06590.
- O-Acetyl-L-serine + Reduced thioredoxin + thiosulfate(2-) <=> Acetate + L-cysteine + proton + Sulfite + Oxidized thioredoxin in the cytosol. cysteine synthase (Thiosulfate) (EC 2.5.1.47), encoded by SA21262_RS06870 or SA21262_RS05250.
- L-cysteine + Water => Hydrogen sulfide + Ammonium + Pyruvate in the cytosol. Cysteine Desulfhydrase (EC 4.4.1.1), encoded by SA21262_RS08230 or SA21262_RS12155.
- O-Acetyl-L-serine + Hydrogen sulfide => Acetate + L-cysteine + proton in the cytosol. cysteine synthase (EC 2.5.1.47), encoded by 904745.3.184_5.peg or 904745.3.760_8.peg.
- O-Acetyl-L-homoserine + L-cysteine => Acetate + L-cystathionine + proton in the cytosol. O-Acetyl-L-homoserine succinate-lyase (adding cysteine) (EC 2.5.1.48), encoded by 904745.3.1552.peg.
- 5 Methyltetrahydropteroyltri L glutamate + L-homocysteine => L-methionine + Tetrahydropteroyltri L glutamate in the cytosol. 5 methyltetrahydropteroyltriglutamate homocysteine S methyltransferase (EC 2.1.1.14), encoded by 904745.3.1549_18.peg.
- Acetyl-CoA + L-homoserine <=> O-Acetyl-L-homoserine + Coenzyme A in the cytosol. homoserine O-trans-acetylase (EC 2.3.1.31), encoded by 904745.3.564.peg.
- Acetyl-CoA + L-serine => O-Acetyl-L-serine + Coenzyme A in the cytosol. Serine acetyltransferase (EC 2.3.1.30), encoded by 904745.3.1941_3.peg or 904745.3.279_1.peg.
- L-serine => Ammonium + Pyruvate in the cytosol. L-Serine Ammonia-Lyase Ec:4.3.1.17, encoded by SA21262_RS16680 and SA21262_RS16675.

Subsystem: Methionine and cysteine metabolism